A KEGG organism pathway
Organism: Brucella suis bv. 2 Bs364CITA (Prokaryotes > Bacteria > Alphaproteobacteria > Brucella)
The steps and any description are KEGG's general ones. This genome's genes are matched to them by orthology.

[Reactions]
* 4-Methylcatechol => 2-Hydroxy-5-methyl-cis,cis-muconic semialdehyde. 4-Methylcatechol + Oxygen <=> 2-Hydroxy-5-methyl-cis,cis-muconic semialdehyde (R05295, EC 1.13.11.2). Catalysed by catechol 2,3-dioxygenase: BSSP2_I0856.
* 2,3-Dihydroxytoluene => 2-Hydroxy-6-keto-2,4-heptadienoate. 2,3-Dihydroxytoluene + Oxygen <=> 2-Hydroxy-6-keto-2,4-heptadienoate (R04089, EC 1.13.11.2). Catalysed by catechol 2,3-dioxygenase: BSSP2_I0856.

[Compounds on the reference map, across all species]
Pyruvate; Acetyl-CoA; Acetaldehyde; Propanoyl-CoA; Propanal; 2-Hydroxy-2,4-pentadienoate; Toluate; 2,3-Dihydroxytoluene; 4-Hydroxy-2-oxopentanoate; 2-Hydroxy-6-keto-2,4-heptadienoate; p-Cymene; p-Cumic alcohol; 4-Isopropylbenzaldehyde; p-Cumate; cis-2,3-Dihydroxy-2,3-dihydro-p-cumate; 2,3-Dihydroxy-p-cumate; 2-Hydroxy-3-carboxy-6-oxo-7-methylocta-2,4-dienoate; 2-Hydroxy-6-oxo-7-methylocta-2,4-dienoate; 1,6-Dihydroxy-5-methylcyclohexa-2,4-dienecarboxylate; cis-1,2-Dihydroxy-4-methylcyclohexa-3,5-diene-1-carboxylate; 4-Methylcatechol; 1,2-Dihydroxy-6-methylcyclohexa-3,5-dienecarboxylate; p-Xylene; 4-Methylbenzyl alcohol; p-Tolualdehyde; 2-Hydroxy-5-methyl-cis,cis-muconic semialdehyde; 4-Hydroxy-2-oxohexanoic acid; m-Xylene; 3-Methylbenzaldehyde; m-Methylbenzoate; o-Xylene; 2-Methylbenzyl alcohol; 2-Methylbenzaldehyde; o-Toluate; 3-Methylbenzyl alcohol; 2-Hydroxy-5-methyl-cis,cis-muconate; 2-Oxo-5-methyl-cis-muconate; 2-Hydroxy-cis-hex-2,4-dienoate

Name of this pathway: Xylene degradation - Brucella suis bv. 2 Bs364CITA
KEGG pathway bsuc00622
Class: Metabolism > Xenobiotics biodegradation and metabolism

[Related pathways]
* Glycolysis / Gluconeogenesis; Citrate cycle (TCA cycle); Propanoate metabolism
